One subsystem of Path2Models BMID000000142819, a genome-scale metabolic model of Ornithobacterium rhinotracheale (strain ATCC 51463 / DSM 15997 / CCUG 23171 / LMG 9086): 2 reactions and 3 genes.
The model assigns no subsystems; reactions are grouped by the KEGG pathway of their KEGG reaction, so a group may be only a fragment of its pathway. Arrows are two-way because the pipeline did not curate directions.

reaction | equation | compartment | EC | gene rule | PMID
L-tyrosine:2-oxoglutarate aminotransferase | 2-oxoglutarate + L-tyrosine zwitterion <-> 3-(4-hydroxyphenyl)pyruvate + L-glutamate | intracellular | 2.6.1.1, 2.6.1.5, 2.6.1.57, 2.6.1.9 | ORNRH_RS03860 or ORNRH_RS06720 | -
Prephenate:NAD+ oxidoreductase(decarboxylating) | prephenate + NAD(+) <-> NADH(2-) + CO(2) + 3-(4-hydroxyphenyl)pyruvate | intracellular | 1.3.1.12, 1.3.1.43, 1.3.1.52 | ORNRH_RS04995 | -

Subsystem: Novobiocin biosynthesis